# Cardiolipin Biosynthesis CL(8:0/16:0/i-17:0/a-25:0) (SMP0314285)

Organism: Mus musculus
Category: Metabolite Pathway / Metabolic

## Description
Cardiolipin (CL) is an important component of the inner mitochondrial membrane where it constitutes about 20% of the total lipid composition. It is essential for the optimal function of numerous enzymes that are involved in mitochondrial energy metabolism (Wikipedia). Cardiolipin biosynthesis occurs mainly in the mitochondria, but there also exists an alternative synthesis route for CDP-diacylglycerol that takes place in the endoplasmic reticulum. This second route may supplement this pathway. All membrane-localized enzymes are coloured dark green in the image. First, dihydroxyacetone phosphate (or glycerone phosphate) from glycolysis is used by the cytosolic enzyme glycerol-3-phosphate dehydrogenase [NAD(+)] to synthesize sn-glycerol 3-phosphate. Second, the mitochondrial outer membrane enzyme glycerol-3-phosphate acyltransferase esterifies an acyl-group to the sn-1 position of sn-glycerol 3-phosphate to form 1-acyl-sn-glycerol 3-phosphate (lysophosphatidic acid or LPA). Third, the enzyme 1-acyl-sn-glycerol-3-phosphate acyltransferase converts LPA into phosphatidic acid (PA or 1,2-diacyl-sn-glycerol 3-phosphate) by esterifying an acyl-group to the sn-2 position of the glycerol backbone. PA is then transferred to the inner mitochondrial membrane to continue cardiolipin synthesis. Fourth, magnesium-dependent phosphatidate cytidylyltransferase catalyzes the conversion of PA into CDP-diacylglycerol. Fifth, CDP-diacylglycerol--glycerol-3-phosphate 3-phosphatidyltransferase synthesizes phosphatidylglycerophosphate (PGP). Sixth, phosphatidylglycerophosphatase and protein-tyrosine phosphatase dephosphorylates PGP to form phosphatidylglycerol (PG). Last, cardiolipin synthase catalyzes the synthesis of cardiolipin by transferring a phosphatidyl group from a second CDP-diacylglycerol to PG. It requires a divalent metal cation cofactor.

## References
PMID 3027100, PMID 3755721, PMID 3015943, PMID 1721057, PMID 16682971, PMID 16141072